KBase model GCF_000023865.1: Nitrogen metabolism
Organism: Saccharomonospora viridis DSM 43017
6 reactions and 5 genes.
The model file names no subsystems; reactions are grouped by the subsystem or pathway that their identifiers have in BiGG, VMH, KEGG or MetaCyc, so a group may be only a fragment of its pathway.

- 3 NADH + 5 H+ + Nitrite → 2 H2O + 3 NAD + NH3 in the cytosol. ammonium-hydroxide:NADP+ oxidoreductase (EC 1.6.6.-, 1.7.1.15, 1.7.1.4), encoded by SVIR_RS09285.
- H+ + H2CO3 ⇌ H2O + CO2 in the cytosol. carbonate hydro-lyase (carbon-dioxide-forming) (EC 4.2.1.1), encoded by SVIR_RS17295.
- NADH + 2 O2 + 2 NO ⇌ NAD + H+ + 2 Nitrate in the cytosol. nitric oxide, NAD(P)H2:oxygen oxidoreductase (EC 1.14.12.17), encoded by SVIR_RS18890 and SVIR_RS11120.
- NADPH + 2 O2 + 2 NO ⇌ NADP + H+ + 2 Nitrate in the cytosol. nitric oxide, NADPH2:oxygen oxidoreductase (EC 1.14.12.17), encoded by SVIR_RS18890 and SVIR_RS11120.
- H+ + H2CO3 + Cyanate ⇌ CO2 + Carbamate in the cytosol. Cyanate C-N-lyase (EC 4.2.1.104), encoded by SVIR_RS06850.
- 2 H+ + Carbamate ⇌ CO2 + NH3 in the cytosol. carbamate hydro-lyase (EC 3.5.1.110, 4.2.1.104), encoded by SVIR_RS06850.

Genes: SVIR_RS09285, SVIR_RS06850, SVIR_RS17295, SVIR_RS18890, SVIR_RS11120